Glyoxylate and dicarboxylate metabolism in [Eubacterium] ramulus 2 (metagenomic species pangenome msp_0464)
Subsystem of Gut microbiome atlas model msp_0464, a genome-scale metabolic model of [Eubacterium] ramulus 2 (metagenomic species pangenome msp_0464). It holds 10 reactions.
The model file names no subsystems; reactions are grouped by the subsystem or pathway that their identifiers have in BiGG, VMH, KEGG or MetaCyc, so a group may be only a fragment of its pathway.

1. Formate:NAD+ oxidoreductase, EC 1.2.1.2
   NAD + Formate -> NADH + CO2  (cytosol)

2. glycine synthase, EC 2.1.2.10
   NAD + Glycine + Tetrahydrofolate <-> NADH + CO2 + NH3 + 5-10-Methylenetetrahydrofolate  (cytosol)

3. 2-Phosphoglycolate phosphohydrolase, EC 3.1.3.18
   H2O + 2-Phosphoglycolate -> Phosphate + H+ + Glycolate  (cytosol)

4. (S)-2-Hydroxy-acid:oxygen 2-oxidoreductase, EC 1.1.3.15
   O2 + Glycolate -> H2O2 + Glyoxalate  (cytosol)

5. Glycolate:NADP+ oxidoreductase, EC 1.1.1.79, 1.1.1.26
   NADPH + Glyoxalate + H+ -> NADP + Glycolate  (cytosol)

6. Glycolate:NAD+ oxidoreductase, EC 1.1.1.26, 1.1.1.29
   NADH + Glyoxalate + H+ -> NAD + Glycolate  (cytosol)

7. (R)-Glycerate:NAD+ oxidoreductase, EC 1.1.1.60
   NADH + H+ + Tartronate semialdehyde -> NAD + Glycerate  (cytosol)

8. (R)-Glycerate:NADP+ oxidoreductase, EC 1.1.1.60
   NADPH + H+ + Tartronate semialdehyde -> NADP + Glycerate  (cytosol)

9. Glycol:NAD+ oxidoreductase, EC 1.1.1.77
   NAD + 1,2-Ethanediol <-> NADH + H+ + Glycolaldehyde  (cytosol)

10. glycolaldehyde:NAD+ oxidoreductase, EC 1.2.1.21
   H2O + NAD + Glycolaldehyde -> NADH + 2 H+ + Glycolate  (cytosol)